A KEGG organism pathway
Organism: Bacillus subtilis subsp. subtilis OH 131.1 (Prokaryotes > Bacteria > Bacilli > Bacillus)
Derived from the reference map by orthology, which does not show that the pathway is active here.

Interactions and regulation (reference wiring, genes placed by orthology)
* Key: -> activation, -| inhibition, => induced expression, =| repressed expression, --- binding, -+- dissociation, ..> indirect effect, -/- lost interaction, ... state change.
* Orthophosphate is linked to the complex of pstB/Q433_13665 [pstB] + Q433_13670 [pstA] + Q433_13675 [pstC] + Q433_13680 [pstS] (relation type not given)
* Alkanesulfonate is linked to the complex of Q433_05025 [ssuB] + Q433_05035 [ssuC] + Q433_05030 [ssuA] (relation type not given)
* L-Aspartate/L-Glutamate/L-Glutamine is linked to the complex of Q433_14775 [peb1A] + Q433_14780 [peb1B]/Q433_14785 [peb1B] + Q433_14770 [peb1C] (relation type not given)
* Molybdate is linked to the complex of Q433_18320 [modB] + Q433_18315 [modA] (relation type not given)
* L-Cystine is linked to the complex of Q433_02145 [tcyC] + Q433_02015 [tcyB]/Q433_02150 [tcyB] + Q433_02020 [tcyA]/Q433_02155 [tcyA] (relation type not given)
* L-Cystine is linked to the complex of Q433_15915 [tcyN] + Q433_15920 [tcyM] + Q433_15925 [tcyL] + Q433_15930 [tcyK] + Q433_15935 [tcyJ] (relation type not given)
* L-Arginine/L-Lysine/L-Histidine is linked to the complex of Q433_13110 [artP] + Q433_13105 [artQ] + Q433_13100 [artR] (relation type not given)
* S-Methyl-L-cysteine is linked to the complex of Q433_21800 [yxeO] + Q433_21805 [yxeN] + Q433_21810 [yxeM] (relation type not given)
* Maltose/Maltodextrin is linked to Q433_17815 [msmX]/Q433_21385 [msmX] (relation type not given)
* Betaine/Choline/L-Proline is linked to the complex of Q433_01800 [proV] + Q433_01805 [proW] + Q433_01810 [proX] (relation type not given)
* Betaine/Choline/L-Proline is linked to the complex of Q433_18500 [opuA]/Q433_18530 [opuA] + Q433_18485 [opuBD] group (Q433_18485 [opuBD], Q433_18495 [opuBD], Q433_18515 [opuBD], Q433_18525 [opuBD]) + Q433_18490 [opuC]/Q433_18520 [opuC] (relation type not given)
* Galactose oligosaccharide/Cyclomaltodextrin/Maltodextrin is linked to the complex of Q433_17815 [msmX]/Q433_21385 [msmX] + Q433_18710 [ganQ]/Q433_18940 [ganQ] + Q433_18715 [ganP]/Q433_18945 [ganP] + Q433_18720 [cycB]/Q433_18950 [cycB] (relation type not given)
* Melibiose/Raffinose/Isomaltotriose is linked to the complex of Q433_17815 [msmX]/Q433_21385 [msmX] + Q433_16425 [msmG]/Q433_17830 [msmG] + Q433_16420 [msmF]/Q433_17835 [msmF] + Q433_16415 [msmE]/Q433_17840 [msmE] (relation type not given)
* Mannitol/D-Sorbitol is linked to Q433_17815 [msmX]/Q433_21385 [msmX] (relation type not given)
* D-Methionine is linked to the complex of Q433_17935 [metN] + Q433_17930 [metI] + Q433_05190 [metQ]/Q433_17925 [metQ] (relation type not given)
* Sucrose/Maltose/alpha,alpha-Trehalose is linked to Q433_17815 [msmX]/Q433_21385 [msmX] (relation type not given)
* Aldotetraouronic acid is linked to the complex of Q433_04005 [lplC] + Q433_04000 [lplB] + Q433_03995 [lplA] (relation type not given)
* Oligopeptide is linked to the complex of Q433_06475 [oppF] + Q433_06470 [oppD] + Q433_06465 [oppC] + Q433_06460 [oppB] + Q433_06455 [oppA] (relation type not given)
* Cellobiose is linked to Q433_17815 [msmX]/Q433_21385 [msmX] (relation type not given)
* alpha-1,5-L-Arabinobiose/alpha-1,5-L-Arabinotriose/alpha-1,5-L-Arabinotetraose is linked to the complex of Q433_17815 [msmX]/Q433_21385 [msmX] + Q433_15545 [araQ] + Q433_15550 [araP] + Q433_15555 [araN] (relation type not given)
* Chitobiose is linked to Q433_17815 [msmX]/Q433_21385 [msmX] (relation type not given)
* D-Glucose/D-Mannose is linked to Q433_17815 [msmX]/Q433_21385 [msmX] (relation type not given)
* Adenosine/Inosine/Uridine is linked to the complex of Q433_17260 [bmpA] + Q433_17275 [nupC] + Q433_17265 [nupA] + Q433_17270 [nupB] (relation type not given)
* AI-2/D-Ribose/D-Xylose is linked to the complex of Q433_19710 [rbsA] + rbsC + Q433_19720 [rbsB] (relation type not given)

Genes
* Q433_05030: sulfonate ABC transporter substrate-binding protein [K15553]
* Q433_05035: ABC transporter permease [K15554]
* Q433_05025: sulfonate ABC transporter ATP-binding protein [K15555; EC 7.6.2.14]
* Q433_18315: molybdenum ABC transporter substrate-binding protein [K02020]
* Q433_18320: molybdenum ABC transporter permease [K02018]
* Q433_01810: glycine/betaine ABC transporter [K02002]
* Q433_01805: glycine/betaine ABC transporter [K02001]
* Q433_01800: glycine/betaine ABC transporter ATP-binding protein [K02000; EC 7.6.2.9]
* Q433_18490: glycine/betaine ABC transporter substrate-binding protein [K05845]
* Q433_18520: glycine/betaine ABC transporter substrate-binding protein [K05845]
* Q433_18485: amino acid ABC transporter permease [K05846]
* Q433_18495: choline ABC transporter permease [K05846]
* Q433_18515: amino acid ABC transporter permease [K05846]
* Q433_18525: choline ABC transporter permease [K05846]
* Q433_18500: spermidine/putrescine ABC transporter ATP-binding protein [K05847; EC 7.6.2.9]
* Q433_18530: glycine/betaine ABC transporter ATP-binding protein [K05847; EC 7.6.2.9]
* Q433_17815: glycerol-3-phosphate ABC transporter ATP-binding protein [K10112; EC 7.5.2.-]
* Q433_21385: sugar ABC transporter ATP-binding protein [K10112; EC 7.5.2.-]
* Q433_18720: cyclodextrin-binding protein [K15770]
* Q433_18950: sugar ABC transporter substrate-binding protein [K15770]
* Q433_18715: arabinogalactan ABC transporter permease [K15771]
* Q433_18945: sugar ABC transporter permease [K15771]
* Q433_18710: arabinogalactan oligomer transport system permease GanQ [K15772]
* Q433_18940: sugar ABC transporter permease [K15772]
* Q433_16415: binding protein msmE [K10117]
* Q433_17840: sugar ABC transporter substrate-binding protein [K10117]
* Q433_16420: glycerol-3-phosphate ABC transporter permease [K10118]
* Q433_17835: ABC transporter permease [K10118]
* Q433_16425: maltose ABC transporter permease [K10119]
* Q433_17830: ABC transporter permease [K10119]
* Q433_03995: hypothetical protein [K17318]
* Q433_04000: protein lplB [K17319]
* Q433_04005: ABC transporter permease [K17320]
* Q433_15555: arabinose-binding protein [K17234]
* Q433_15550: arabinose transporter permease [K17235]
* Q433_15545: arabinose transporter permease [K17236]
* Q433_17260: hypothetical protein [K07335]
* Q433_17270: branched-chain amino acid ABC transporter permease [K23535]
* Q433_17275: sugar ABC transporter permease [K23536]
* Q433_17265: heme ABC transporter ATP-binding protein [K23537]
* Q433_19720: D-ribose transporter subunit RbsB [K10439]
* rbsC (Q433_19715): ribose ABC transporter permease [K10440]
* Q433_19710: sugar ABC transporter ATP-binding protein [K10441; EC 7.5.2.7]
* Q433_19705: ribose pyranase [K06726; EC 5.4.99.62]
* Q433_13680: phosphate-binding protein [K02040]
* Q433_13675: phosphate ABC transporter permease [K02037]
* Q433_13670: phosphate ABC transporter permease [K02038]
* pstB (Q433_13660): phosphate ABC transporter ATP-binding protein [K02036; EC 7.3.2.1]
* Q433_13665: phosphate ABC transporter ATP-binding protein [K02036; EC 7.3.2.1]
* Q433_14775: glutamine ABC transporter substrate-binding protein [K10039]
* Q433_14780: glutamine ABC transporter permease [K10040]
* Q433_14785: glutamine ABC transporter permease [K10040]
* Q433_14770: glycine/betaine ABC transporter ATP-binding protein [K10041; EC 7.4.2.1]
* Q433_02020: amino acid ABC transporter substrate-binding protein [K02424]
* Q433_02155: L-cystine-binding protein TcyA [K02424]
* Q433_02015: cysteine ABC transporter permease [K10009]
* Q433_02150: cysteine ABC transporter permease [K10009]
* Q433_02145: amino acid ABC transporter ATPase [K10010; EC 7.4.2.1]
* Q433_15935: L-cystine-binding protein TcyJ [K16956]
* Q433_15930: L-cystine-binding protein TcyJ [K16957]
* Q433_15925: cysteine ABC transporter permease [K16958]
* Q433_15920: cysteine ABC transporter permease [K16959]
* Q433_15915: peptide ABC transporter ATP-binding protein [K16960; EC 7.4.2.1]
* Q433_21810: ABC transporter substrate-binding protein [K16961]
* Q433_21805: ABC transporter permease [K16962]
* Q433_21800: amino acid ABC transporter ATPase [K16963]
* Q433_13110: ABC transporter substrate-binding protein [K23059]
* Q433_13105: arginine ABC transporter permease [K17077]
* Q433_13100: peptide ABC transporter ATP-binding protein [K23060; EC 7.4.2.1]
* Q433_05190: lipoprotein [K02073]
* Q433_17925: methionine ABC transporter substrate-binding protein [K02073]
* Q433_17930: methionine ABC transporter permease [K02072]
* Q433_17935: methionine ABC transporter ATP-binding protein [K02071]
* Q433_06455: ABC transporter substrate-binding protein [K15580]
* Q433_06460: peptide ABC transporter permease [K15581]
* Q433_06465: diguanylate cyclase [K15582]
* Q433_06470: peptide ABC transporter ATP-binding protein [K15583]
* Q433_06475: peptide ABC transporter [K10823]
* Q433_07405: cytochrome

This pathway is ABC transporters - Bacillus subtilis subsp. subtilis OH 131.1.
KEGG pathway bsus02010
Class: Environmental Information Processing > Membrane transport
